Folate Metabolism in Novosphingobium aromaticivorans DSM 12444
Subsystem of EMBL GEMs Novosphingobium aromaticivorans DSM 12444, a genome-scale metabolic model of Novosphingobium aromaticivorans DSM 12444. It holds 15 reactions and 13 genes.
The model file names no subsystems; reactions are grouped by the subsystem or pathway that their identifiers have in BiGG, VMH, KEGG or MetaCyc, so a group may be only a fragment of its pathway.

1. Folate reductase, EC 1.5.1.3
   NADPH + Folate => 7,8-Dihydrofolate + NADP+  (cytosol)
   Genes: WP_011446899.1

2. Glycolaldehyde dehydrogenase, EC 1.2.1.21
   Glycolaldehyde + H2O + NAD+ => Glycolate + 2 H+ + NADH  (cytosol)
   Genes: WP_011444856.1 or WP_011446509.1

3. 2-amino-4-hydroxy-6-hydroxymethyldihydropteridine diphosphokinase
   ATP + 2 Amino 4 hydroxy 6 hydroxymethyl 7 8 dihydropteridine => AMP + H+ + 2 Amino 4 hydroxy 6 hydroxymethyl 7 8 dihydropteridine diphosphate  (cytosol)
   Genes: WP_011446731.1

4. Dihydropteroate synthase, EC 2.5.1.15
   4-Aminobenzoate + 2 Amino 4 hydroxy 6 hydroxymethyl 7 8 dihydropteridine diphosphate => Dihydropteroate + Diphosphate  (cytosol)
   Genes: WP_011445491.1 or WP_011446731.1

5. Methylenetetrahydrofolate dehydrogenase (NADP), EC 1.5.1.5
   5,10-Methylenetetrahydrofolate + NADP+ <=> 5,10-Methenyltetrahydrofolate + NADPH  (cytosol)
   Genes: WP_011446937.1 or WP_011907032.1

6. Methenyltetrahydrofolate cyclohydrolase, EC 3.5.4.9
   H2O + 5,10-Methenyltetrahydrofolate <=> 10-Formyltetrahydrofolate + H+  (cytosol)
   Genes: WP_011446937.1 or WP_011907032.1

7. Formyltetrahydrofolate deformylase, EC 3.5.1.10
   10-Formyltetrahydrofolate + H2O => Formate + H+ + 5,6,7,8-Tetrahydrofolate  (cytosol)
   Genes: WP_011446502.1

8. Formate-tetrahydrofolate ligase, EC 6.3.4.3
   ATP + Formate + 5,6,7,8-Tetrahydrofolate => 10-Formyltetrahydrofolate + ADP + Phosphate  (cytosol)

9. Tetrahydrofolate aminomethyltransferase, EC 2.1.2.10
   H2O + 5,10-Methenyltetrahydrofolate => 5-Formyltetrahydrofolate + H+  (cytosol)
   Genes: WP_011445883.1

10. Aminomethyltransferase, EC 2.1.2.10
   5-Formyltetrahydrofolate + H+ => H2O + 5,10-Methenyltetrahydrofolate  (cytosol)
   Genes: WP_011445620.1

11. 5-Formyltetrahydrofolate, EC 2.1.2.5
   5-Formyltetrahydrofolate + L-Glutamate + H+ => 5,6,7,8-Tetrahydrofolate + N-Formyl-L-glutamate  (cytosol)

12. Methylenetetrahydrofolate dehydrogenase  NAD, EC 1.5.1.15
   5,10-Methylenetetrahydrofolate + NAD+ => 5,10-Methenyltetrahydrofolate + NADH  (cytosol)
   Genes: WP_011906960.1

13. 5,10-methylenetetrahydrofolate reductase (NADH), EC 1.5.1.20
   2 H+ + 5,10-Methylenetetrahydrofolate + NADH => 5-Methyltetrahydrofolate + NAD+  (cytosol)
   Genes: WP_011446845.1

14. 5,10-methylenetetrahydrofolate reductase (NADH), EC 1.5.1.20
   H+ + 5,10-Methylenetetrahydrofolate + NADH => 5-Methyltetrahydrofolate + NAD+  (cytosol)
   Genes: WP_011446845.1

15. 5 10 methylenetetrahydrofolatereductase  NADPH, EC 1.5.1.20
   2 H+ + 5,10-Methylenetetrahydrofolate + NADPH => 5-Methyltetrahydrofolate + NADP+  (cytosol)
   Genes: WP_011446500.1